Nucleotide Salvage Pathway in Murdochiella massiliensis SIT12
Subsystem of EMBL GEMs Murdochiella massiliensis SIT12, a genome-scale metabolic model of Murdochiella massiliensis SIT12. It holds 75 reactions and 30 genes.
The model file names no subsystems; reactions are grouped by the subsystem or pathway that their identifiers have in BiGG, VMH, KEGG or MetaCyc, so a group may be only a fragment of its pathway.

- AMP + ATP <=> 2 ADP in the cytosol. Adenylate kinase (EC 2.7.4.3), encoded by WP_066926166.1.
- AMP + GTP <=> ADP + GDP in the cytosol. Adentylate kinase (GTP) (EC 2.7.4.4), encoded by WP_066926166.1.
- 2 ATP + H+ => P1,P4-Bis(5'-adenosyl) tetraphosphate + Diphosphate in the cytosol. Ap4A synthetase (EC 2.7.7), encoded by WP_066924062.1.
- P1,P4-Bis(5'-adenosyl) tetraphosphate + H2O => 2 ADP + 2 H+ in the cytosol. Ap4A hydrolase (EC 3.6.1.41), no gene assigned.
- ATP + H+ + H2O => ITP + Ammonium in the cytosol. ATP amine hydrolysis (spontaneous) (EC 3.5.4.18), spontaneous (no gene).
- AMP + ITP <=> ADP + IDP in the cytosol. Adentylate kinase (ITP), encoded by WP_066926166.1.
- H2O + ITP => H+ + IDP + Phosphate in the cytosol. Nucleoside-triphosphatase (ITP) (EC 3.6.1.5), encoded by WP_066923805.1.
- H2O + ITP => H+ + IMP + Diphosphate in the cytosol. Nucleoside triphosphate pyrophosphorylase (itp) (EC 3.6.1.8), encoded by WP_066924739.1.
- H2O + IMP => Inosine + Phosphate in the cytosol. 5'-nucleotidase (IMP) (EC 3.1.3.5), encoded by WP_082790279.1.
- Inosine + Phosphate <=> Hypoxanthine + Alpha-D-Ribose 1-phosphate in the cytosol. Purine-nucleoside phosphorylase (Inosine) (EC 2.4.2.15), encoded by WP_066923040.1 or WP_066923222.1.
- Hypoxanthine + 5-Phospho-alpha-D-ribose 1-diphosphate => IMP + Diphosphate in the cytosol. Hypoxanthine phosphoribosyltransferase (Hypoxanthine) (EC 2.4.2.8), encoded by WP_066923716.1.
- Deoxyinosine + Phosphate <=> 2-Deoxy-D-ribose 1-phosphate + Hypoxanthine in the cytosol. Purine-nucleoside phosphorylase (Deoxyinosine) (EC 2.4.2.4), encoded by WP_066923040.1 or WP_066923222.1.
- Deoxyuridine + Phosphate <=> 2-Deoxy-D-ribose 1-phosphate + Uracil in the cytosol. Deoxyuridine phosphorylase (EC 2.4.2.4), encoded by WP_066923040.1 or WP_066923222.1 or WP_066924198.1.
- Deoxyadenosine + Phosphate <=> 2-Deoxy-D-ribose 1-phosphate + Adenine in the cytosol. Purine-nucleoside phosphorylase (Deoxyadenosine) (EC 2.4.2.1), encoded by WP_066923040.1 or WP_066923222.1.
- Deoxyguanosine + Phosphate <=> 2-Deoxy-D-ribose 1-phosphate + Guanine in the cytosol. Purine-nucleoside phosphorylase (Deoxyguanosine) (EC 2.4.2.4), encoded by WP_066923040.1 or WP_066923222.1.
- Phosphate + Thymidine <=> 2-Deoxy-D-ribose 1-phosphate + Thymine in the cytosol. Thymidine phosphorylase (EC 2.4.2.4), encoded by WP_066924198.1.
- Guanine + 5-Phospho-alpha-D-ribose 1-diphosphate => GMP + Diphosphate in the cytosol. Guanine phosphoribosyltransferase (EC 2.4.2.8), encoded by WP_066923671.1 or WP_066923716.1.
- ATP + GMP <=> ADP + GDP in the cytosol. Guanylate kinase (GMP:ATP) (EC 2.7.4.8), encoded by WP_066923788.1.
- GMP + H2O => Guanosine + Phosphate in the cytosol. 5'-nucleotidase (GMP) (EC 3.1.3.5), encoded by WP_082790279.1.
- Guanosine + Phosphate <=> Guanine + Alpha-D-Ribose 1-phosphate in the cytosol. Purine-nucleoside phosphorylase (Guanosine) (EC 2.4.2.15), encoded by WP_066923040.1 or WP_066923222.1.
- Adenosine + Phosphate <=> Adenine + Alpha-D-Ribose 1-phosphate in the cytosol. Purine-nucleoside phosphorylase (Adenosine) (EC 2.4.2.1), encoded by WP_066923040.1 or WP_066923222.1.
- Adenine + 5-Phospho-alpha-D-ribose 1-diphosphate => AMP + Diphosphate in the cytosol. Adenine phosphoribosyltransferase (EC 2.4.2.8), encoded by WP_066923671.1.
- Phosphate + Xanthosine <=> Alpha-D-Ribose 1-phosphate + Xanthine in the cytosol. Purine-nucleoside phosphorylase (Xanthosine) (EC 2.4.2.1), encoded by WP_066923040.1 or WP_066923222.1.
- Phosphate + Uridine <=> Alpha-D-Ribose 1-phosphate + Uracil in the cytosol. Pyrimidine-nucleoside phosphorylase (uracil) (EC 2.4.2.3), encoded by WP_066924198.1.
- 5-Phospho-alpha-D-ribose 1-diphosphate + Uracil => Diphosphate + UMP in the cytosol. Uracil phosphoribosyltransferase (EC 2.4.2.9), encoded by WP_066925733.1.
- H2O + UMP => Phosphate + Uridine in the cytosol. 5'-nucleotidase (UMP) (EC 3.1.3.5), encoded by WP_082790279.1.
- ATP + Uridine => ADP + H+ + UMP in the cytosol. Uridine kinase  ATPUridine (EC 2.7.1.48), encoded by WP_082790276.1.
- ATP + UMP <=> ADP + UDP in the cytosol. UMP kinase (EC 2.7.4.4), encoded by WP_066923871.1 or WP_066923987.1.
- GTP + Uridine => GDP + H+ + UMP in the cytosol. Uridine kinase (GTP:Uridine) (EC 2.7.1.48), encoded by WP_082790276.1.
- 5-Phospho-alpha-D-ribose 1-diphosphate + Xanthine => Diphosphate + Xanthosine 5'-phosphate in the cytosol. Xanthine phosphoribosyltransferase (EC 2.4.2.8), no gene assigned.
- H2O + Xanthosine 5'-phosphate => Phosphate + Xanthosine in the cytosol. 5'-nucleotidase (XMP) (EC 3.1.3.5), encoded by WP_082790279.1.
- CMP + H2O => Cytosine + Alpha-D-Ribose 5-phosphate in the cytosol. CMP nucleosidase (EC 3.2.2.10), no gene assigned.
- Cytosine + H+ + H2O => Ammonium + Uracil in the cytosol. Cytosine deaminase (EC 3.5.4.1), encoded by WP_066923677.1.
- ATP + CMP <=> ADP + CDP in the cytosol. Cytidylate kinase (CMP) (EC 2.7.4.25), encoded by WP_066923987.1.
- CDP + Reduced thioredoxin => DCDP + H2O + Oxidized thioredoxin in the cytosol. Ribonucleoside-diphosphate reductase (CDP) (EC 1.17.4.1), encoded by WP_066925312.1 or (WP_066925265.1 and WP_066925269.1).
- ATP + DCMP <=> ADP + DCDP in the cytosol. Cytidylate kinase (dCMP) (EC 2.7.4.25), encoded by WP_066923987.1.
- Deoxyadenosine + H+ + H2O => Deoxyinosine + Ammonium in the cytosol. Deoxyadenosine deaminase (EC 3.5.4.4), no gene assigned.
- GTP + H+ + H2O => Ammonium + XTP in the cytosol. GTP amine hydrolysis (spontaneous), spontaneous (no gene).
- H2O + XTP => H+ + Diphosphate + Xanthosine 5'-phosphate in the cytosol. Nucleoside triphosphate pyrophosphorylase (xtp) (EC 3.6.1.66), encoded by WP_066924739.1.
- ATP + UDP <=> ADP + UTP in the cytosol. Nucleoside-diphosphate kinase (ATP:UDP) (EC 2.7.4.6), no gene assigned.
- Reduced thioredoxin + UTP => DUTP + H2O + Oxidized thioredoxin in the cytosol. Ribonucleoside triphosphate reductase  UTP (EC 1.17.4.2), encoded by WP_066925312.1 or WP_075967941.1.
- DUTP + H2O => DUMP + H+ + Diphosphate in the cytosol. DUTP diphosphatase (EC 3.6.1.23), encoded by WP_066923709.1.
- DUMP + 5,10-Methylenetetrahydrofolate => 7,8-Dihydrofolate + DTMP in the cytosol. Thymidylate synthase (EC 2.1.1.45), encoded by WP_066923234.1.
- ATP + DTMP <=> ADP + DTDP in the cytosol. DTMP kinase (EC 2.7.4.9), encoded by WP_066925894.1.
- ATP + DTDP <=> ADP + DTTP in the cytosol. Nucleoside-diphosphate kinase (ATP:dTDP) (EC 2.7.4.6), no gene assigned.
- ATP + DUMP <=> ADP + DUDP in the cytosol. Uridylate kinase (dUMP) (EC 2.7.4.9), encoded by WP_066923871.1 or WP_066923987.1 or WP_066925894.1.
- ATP + H+ + Nicotinate D-ribonucleotide <=> Deamino-NAD+ + Diphosphate in the cytosol. Nicotinate-nucleotide adenylyltransferase (EC 2.7.7.18), encoded by WP_066923482.1.
- CMP + H2O => Cytidine + Phosphate in the cytosol. 5'-nucleotidase (CMP) (EC 3.1.3.91), encoded by WP_082790279.1.
- Cytidine + H+ + H2O => Ammonium + Uridine in the cytosol. Cytidine deaminase (EC 3.5.4.5), encoded by WP_066924196.1.
- Cytidine + GTP => CMP + GDP + H+ in the cytosol. Cytidine kinase (GTP) (EC 2.7.1.48), encoded by WP_082790276.1.
- AMP + H2O => Adenosine + Phosphate in the cytosol. 5'-nucleotidase (AMP) (EC 3.1.3.5), encoded by WP_082790279.1.
- Adenosine + ATP => ADP + AMP + H+ in the cytosol. Adenosine kinase (EC 2.7.1.74), encoded by WP_066926166.1.
- GTP + H2O => GDP + H+ + Phosphate in the cytosol. Nucleoside-triphosphatase (GTP) (EC 3.6.5.6), encoded by WP_066923805.1.
- CTP + H2O => CDP + H+ + Phosphate in the cytosol. Nucleoside-triphosphatase (CTP) (EC 3.6.1.5), encoded by WP_066923805.1.
- GTP + H2O => GMP + H+ + Diphosphate in the cytosol. Nucleoside triphosphate pyrophosphorylase (gtp) (EC 3.6.1.8), encoded by WP_066925383.1.
- CTP + H2O => CMP + H+ + Diphosphate in the cytosol. Nucleoside triphosphate pyrophosphorylase (ctp) (EC 3.6.1.8), encoded by WP_066923047.1 or WP_066925383.1.
- H+ + Phosphoenolpyruvate + UDP => Pyruvate + UTP in the cytosol. Pyruvate kinase(2) (EC 2.7.1.40), no gene assigned.
- ADP + Reduced thioredoxin => DADP + H2O + Oxidized thioredoxin in the cytosol. Ribonucleoside-diphosphate reductase (ADP) (EC 1.17.4.1), encoded by WP_066925312.1 or (WP_066925265.1 and WP_066925269.1).
- ATP + DAMP <=> ADP + DADP in the cytosol. Deoxyadenylate kinase (EC 2.7.4.3), encoded by WP_066925918.1 or WP_066926166.1.
- GDP + Reduced thioredoxin => DGDP + H2O + Oxidized thioredoxin in the cytosol. Ribonucleoside-diphosphate reductase (GDP) (EC 1.17.4.1), encoded by WP_066925312.1 or (WP_066925265.1 and WP_066925269.1).
- ATP + DGMP <=> ADP + DGDP in the cytosol. Deoxyguanylate kinase (dGMP:ATP) (EC 2.7.4.8), encoded by WP_066923788.1.
- ATP + DGDP <=> ADP + DGTP in the cytosol. Nucleoside-diphosphate kinase (ATP:dGDP) (EC 2.7.4.6), no gene assigned.
- DGTP + H2O => DGMP + H+ + Diphosphate in the cytosol. Nucleoside triphosphate pyrophosphorylase (dgtp) (EC 3.6.1.19), encoded by WP_066925383.1.
- DGTP + H2O => Deoxyguanosine + Inorganic triphosphate in the cytosol. Nucleoside triphosphate tripolyhydrolase (EC 3.1.5.1), encoded by WP_066924304.1.
- Reduced thioredoxin + UDP => DUDP + H2O + Oxidized thioredoxin in the cytosol. Ribonucleoside-diphosphate reductase (UDP) (EC 1.17.4.1), encoded by WP_066925312.1 or (WP_066925265.1 and WP_066925269.1).
- Glutaredoxin (reduced) + UDP => DUDP + Glutaredoxin (oxidized) + H2O in the cytosol. Ribonucleoside-diphosphate reductase (UDP) (glutaredoxin), no gene assigned.
- ATP + Reduced thioredoxin => DATP + H2O + Oxidized thioredoxin in the cytosol. Ribonucleoside triphosphate reductase  ATP (EC 1.17.4.2), encoded by WP_066925312.1 or WP_075967941.1.
- DATP + H2O => DAMP + H+ + Diphosphate in the cytosol. Nucleoside triphosphate pyrophosphorylase (datp) (EC 3.6.1.19), encoded by WP_066925383.1.
- GTP + Reduced thioredoxin => DGTP + H2O + Oxidized thioredoxin in the cytosol. Ribonucleoside triphosphate reductase  GTP (EC 1.17.4.2), encoded by WP_066925312.1 or WP_075967941.1.
- CTP + Reduced thioredoxin => DCTP + H2O + Oxidized thioredoxin in the cytosol. Ribonucleoside triphosphate reductase  CTP (EC 1.17.4.2), encoded by WP_066925312.1 or WP_075967941.1.
- DCTP + H2O => DCMP + H+ + Diphosphate in the cytosol. Nucleoside triphosphate pyrophosphorylase (dctp) (EC 3.6.1.65), encoded by WP_066923047.1 or WP_066925383.1.
- DCMP + H2O => Deoxycytidine + Phosphate in the cytosol. 5'-nucleotidase (dCMP) (EC 3.1.3.89), no gene assigned.
- Deoxycytidine + H+ + H2O => Deoxyuridine + Ammonium in the cytosol. Deoxycytidine deaminase (EC 3.5.4.5), encoded by WP_066924196.1.
- ATP + Deoxyuridine => ADP + DUMP + H+ in the cytosol. Deoxyuridine kinase (ATP:Deoxyuridine) (EC 2.7.1.21), encoded by WP_066923070.1.
- ATP + Thymidine => ADP + DTMP + H+ in the cytosol. Thymidine kinase (ATP:thymidine) (EC 2.7.1.21), encoded by WP_066923070.1.